beta-Alanine metabolism in Turneriella parva (strain ATCC BAA-1111 / DSM 21527 / NCTC 11395 / H)
Subsystem of Path2Models BMID000000142163, a genome-scale metabolic model of Turneriella parva (strain ATCC BAA-1111 / DSM 21527 / NCTC 11395 / H). It holds 4 reactions and 7 genes.
The model assigns no subsystems; reactions are grouped by the KEGG pathway of their KEGG reaction, so a group may be only a fragment of its pathway. Arrows are two-way because the pipeline did not curate directions.

1. S-adenosylmethioninamine:spermidine 3-aminopropyltransferase (MNXR4895_i), EC 2.5.1.16, 2.5.1.22
   H(+) + 5'-S-methyl-5'-thioadenosine + spermine(4+) ⇌ spermidine(3+) + S-adenosylmethioninaminium  (intracellular)
   Genes: Turpa_0259 or Turpa_0545 or Turpa_1322

2. 3-Hydroxypropionyl-CoA hydro-lyase (MNXR4458_i), EC 4.2.1.116, 4.2.1.17
   H2O + acryloyl-CoA(4-) ⇌ 3-hydroxypropanoyl-CoA(4-)  (intracellular)
   Genes: Turpa_0400 or Turpa_2144

3. (R)-Pantoate:beta-alanine ligase (AMP-forming) (MNXR4088_i), EC 6.3.2.1
   H(+) + diphosphate(3-) + AMP + (R)-pantothenate ⇌ beta-alanine zwitterion + ATP + (R)-pantoate  (intracellular)
   Genes: Turpa_2964

4. L-aspartate 1-carboxy-lyase (beta-alanine-forming) (MNXR855_i), EC 4.1.1.11, 4.1.1.15
   H(+) + L-aspartate(1-) ⇌ CO(2) + beta-alanine zwitterion  (intracellular)
   Genes: Turpa_2647